A KEGG organism pathway
Organism: Labrys sp. KNU-23 (Prokaryotes > Bacteria > Alphaproteobacteria > Labrys) (part 8 of 11)
Genes are placed on KEGG's reference pathway by orthology. The organism may not use every step.

## Further reactions
- Acetaldehyde <=> Phosphonoacetaldehyde. Phosphonoacetaldehyde + H2O <=> Acetaldehyde + Orthophosphate (R00747, EC 3.11.1.1). Catalysed by phosphonoacetaldehyde hydrolase: FZC33_04940, FZC33_10085.
- Methylphosphonate <=> alpha-D-Ribose 1-methylphosphonate 5-triphosphate. ATP + Methylphosphonate <=> alpha-D-Ribose 1-methylphosphonate 5-triphosphate + Adenine (R10185, EC 2.7.8.37). Catalysed by alpha-D-ribose 1-methylphosphonate 5-triphosphate synthase subunit PhnL: phnL (FZC33_28435); alpha-D-ribose 1-methylphosphonate 5-triphosphate synthase subunit PhnI: FZC33_28455; alpha-D-ribose 1-methylphosphonate 5-triphosphate synthase subunit PhnH: phnH (FZC33_28460); alpha-D-ribose 1-methylphosphonate 5-triphosphate synthase subunit PhnG: phnG (FZC33_28465).
- alpha-D-Ribose 1-methylphosphonate 5-triphosphate <=> alpha-D-Ribose 1-methylphosphonate 5-phosphate. alpha-D-Ribose 1-methylphosphonate 5-triphosphate + H2O <=> alpha-D-Ribose 1-methylphosphonate 5-phosphate + Diphosphate (R10186, EC 3.6.1.63). Catalysed by alpha-D-ribose 1-methylphosphonate 5-triphosphate diphosphatase: FZC33_28430.
- alpha-D-Ribose 1-methylphosphonate 5-phosphate <=> alpha-D-Ribose 1,2-cyclic phosphate 5-phosphate. alpha-D-Ribose 1-methylphosphonate 5-phosphate + S-Adenosyl-L-methionine + Reduced acceptor <=> alpha-D-Ribose 1,2-cyclic phosphate 5-phosphate + Methane + L-Methionine + 5'-Deoxyadenosine + Acceptor (R10204, EC 4.7.1.1). Catalysed by alpha-D-ribose 1-methylphosphonate 5-phosphate C-P lyase: FZC33_28450.
- alpha-D-Ribose 1,2-cyclic phosphate 5-phosphate <=> D-Ribose 1,5-bisphosphate. alpha-D-Ribose 1,2-cyclic phosphate 5-phosphate + H2O <=> D-Ribose 1,5-bisphosphate (R10205, EC 3.1.4.55). Catalysed by phosphoribosyl 1,2-cyclic phosphate phosphodiesterase: FZC33_09810.
- D-Ribose 1,5-bisphosphate <=> 5-Phospho-alpha-D-ribose 1-diphosphate. D-Ribose 1,5-bisphosphate + ATP <=> 5-Phospho-alpha-D-ribose 1-diphosphate + ADP (R06836, EC 2.7.4.23). Catalysed by ribose 1,5-bisphosphokinase: phnN (FZC33_28425).
- (S)-Lactate <=> Lactoyl-CoA. Lactoyl-CoA + Propanoate <=> (S)-Lactate + Propanoyl-CoA (R01449, EC 2.8.3.1). Catalysed by propionate CoA-transferase: FZC33_02860, FZC33_28045.
- (R)-Lactate <=> Methylglyoxal. (R)-Lactate <=> Methylglyoxal + H2O (R09796, EC 4.2.1.130). Catalysed by D-lactate dehydratase / protein deglycase: hchA (FZC33_14180).
- Pyruvate <=> (R)-Lactate. (R)-Lactate + 2 Ferricytochrome c <=> Pyruvate + 2 Ferrocytochrome c + 2 H+ (R00197, EC 1.1.2.4). Catalysed by D-lactate dehydrogenase (cytochrome): FZC33_07320, FZC33_12860.
- Acetyl phosphate <=> Acetate. Acetyl phosphate + H2O <=> Acetate + Orthophosphate (R00317, EC 3.6.1.7). Catalysed by acylphosphatase: FZC33_19880.
- Pyruvate <=> Acetyl-CoA. Pyruvate + CoA + NAD+ <=> Acetyl-CoA + CO2 + NADH + H+ (R00209, EC 1.2.1.104). Catalysed by pyruvate dehydrogenase E1 component subunit alpha: pdhA (FZC33_33175); pyruvate dehydrogenase E1 component subunit beta: FZC33_33180; pyruvate dehydrogenase E1 component: FZC33_25530; dihydrolipoyl dehydrogenase: FZC33_25595, lpdA; pyruvate dehydrogenase E2 component (dihydrolipoyllysine-residue acetyltransferase): FZC33_33185.
- Pyruvate <=> L-Cysteine. L-Cysteine + H2O <=> Hydrogen sulfide + Pyruvate + Ammonia (R00782, EC 4.4.1.13). Catalysed by cysteine-S-conjugate beta-lyase: metC.
- L-Cystine <=> Thiocysteine. L-Cystine + H2O <=> Pyruvate + Ammonia + Thiocysteine (R02408, EC 4.4.1.13). Catalysed by cysteine-S-conjugate beta-lyase: metC.
- L-Cysteate <=> 3-Sulfopyruvate. L-Cysteate + 2-Oxoglutarate <=> 3-Sulfopyruvate + L-Glutamate (R02433, EC 2.6.1.1). Catalysed by aspartate aminotransferase: FZC33_01220, FZC33_13800, FZC33_16805.
- Pyruvate <=> D-Alanine. D-Alanine + 2-Oxoglutarate <=> Pyruvate + D-Glutamate (R01148, EC 2.6.1.21). Catalysed by D-alanine transaminase: FZC33_33020.
- D-Alanine <=> D-Alanyl-D-alanine. ATP + 2 D-Alanine <=> ADP + Orthophosphate + D-Alanyl-D-alanine (R01150, EC 6.3.2.4). Catalysed by D-alanine-D-alanine ligase: FZC33_27025.
- Pyruvate <=> D-Alanine. D-Amino acid + Pyruvate <=> 2-Oxo acid + D-Alanine (R01344, EC 2.6.1.21). Catalysed by D-alanine transaminase: FZC33_33020.
- Pyruvate <=> Mercaptopyruvate. Mercaptopyruvate + Thioredoxin <=> Hydrogen sulfide + Pyruvate + Thioredoxin disulfide (R03105, EC 2.8.1.2). Catalysed by thiosulfate/3-mercaptopyruvate sulfurtransferase: FZC33_21135, sseA (FZC33_34165).
- L-Cysteine <=> D-Cysteine (R00903, EC 5.1.1.10). Catalysed by amino-acid racemase: FZC33_28985.
- 3-Sulfinylpyruvate <=> 3-Sulfino-L-alanine. 3-Sulfino-L-alanine + 2-Oxoglutarate <=> 3-Sulfinylpyruvate + L-Glutamate (R02619, EC 2.6.1.1). Catalysed by aspartate aminotransferase: FZC33_01220, FZC33_13800, FZC33_16805.
- L-Cysteine + [Enzyme]-cysteine <=> [Enzyme]-S-sulfanylcysteine. [Enzyme]-cysteine + L-Cysteine <=> [Enzyme]-S-sulfanylcysteine + L-Alanine (R07460, EC 2.8.1.7). Catalysed by cysteine desulfurase: FZC33_33390.
- Sulfoacetaldehyde <=> Acetyl phosphate. Sulfoacetaldehyde + Orthophosphate <=> Acetyl phosphate + Sulfite (R05651, EC 2.3.3.15). Catalysed by sulfoacetaldehyde acetyltransferase: xsc (FZC33_04925).
- Taurine <=> Sulfoacetaldehyde. Taurine + H2O + 2 Ferricytochrome c <=> Sulfoacetaldehyde + Ammonia + 2 Ferrocytochrome c + 2 H+ (R01685, EC 1.4.2.-). Catalysed by taurine dehydrogenase small subunit: FZC33_04915; taurine dehydrogenase large subunit: FZC33_04920.
- Mercaptopyruvate <=> L-Cysteine. L-Cysteine + 2-Oxoglutarate <=> Mercaptopyruvate + Glutamate (R00896, EC 2.6.1.1). Catalysed by aspartate aminotransferase: FZC33_01220, FZC33_13800, FZC33_16805.
- Methylglyoxal <=> Hydroxyacetone. Methylglyoxal + NADH + H+ <=> Hydroxyacetone + NAD+ (R10718, EC 1.1.1.-). Catalysed by methylglyoxal reductase: FZC33_23485.
- Phosphoenolpyruvate <=> Pyruvate. Nucleoside triphosphate + Pyruvate <=> NDP + Phosphoenolpyruvate (R02320, EC 2.7.1.40). Catalysed by pyruvate kinase: pyk.
- Phosphoenolpyruvate <=> Enolpyruvoyl-2-diphospho-5'-guanosine. Phosphoenolpyruvate + GTP <=> Enolpyruvoyl-2-diphospho-5'-guanosine + Diphosphate (R12646, EC 2.7.7.105). Catalysed by 2-phospho-L-lactate/phosphoenolpyruvate guanylyltransferase: cofC.
- Enolpyruvoyl-2-diphospho-5'-guanosine <=> Dehydro coenzyme F420-0. Enolpyruvoyl-2-diphospho-5'-guanosine + 7,8-Didemethyl-8-hydroxy-5-deazariboflavin <=> GMP + Dehydro coenzyme F420-0 (R12648, EC 2.7.8.28). Catalysed by LPPG:FO 2-phospho-L-lactate transferase: FZC33_07440.
- Oxaloacetate <=> L-Aspartate. L-Aspartate + H2O + Oxygen <=> Oxaloacetate + Ammonia + Hydrogen peroxide (R00357, EC 1.4.3.16). Catalysed by L-aspartate oxidase: FZC33_17990.
- Glyoxylate <=> Glycolate. Glycolate + NAD+ <=> Glyoxylate + NADH + H+ (R00717, EC 1.1.1.26). Catalysed by glyoxylate reductase: FZC33_24330.
- 2-Oxoglutarate <=> Succinyl-CoA. 2-Oxoglutarate + CoA + NAD+ <=> Succinyl-CoA + CO2 + NADH + H+ (R08549, EC 1.2.1.105). Catalysed by 2-oxoglutarate dehydrogenase E1 component: FZC33_25585; dihydrolipoyl dehydrogenase: FZC33_25595, lpdA; 2-oxoglutarate dehydrogenase E2 component (dihydrolipoamide succinyltransferase): odhB.
- D-Glutamate <=> D-Glutamine. D-Glutamine + H2O <=> D-Glutamate + Ammonia (R01579, EC 3.5.1.2). Catalysed by glutaminase: FZC33_20690; phosphoribosylformylglycinamidine synthase subunit PurQ / glutaminase: purQ.
- L-Glutamine <=> D-Glutamine (R00579, EC 5.1.1.10). Catalysed by amino-acid racemase: FZC33_28985.
- Long-chain acyl-[acyl-carrier protein] <=> 5'-Methylthioadenosine. Acyl-[acyl-carrier protein] + S-Adenosyl-L-methionine <=> Acyl-carrier protein + 5'-Methylthioadenosine + N-Acyl-L-homoserine lactone (R08940, EC 2.3.1.184). Catalysed by acyl homoserine lactone synthase: FZC33_11790.
- 5'-Methylthioadenosine <=> 5'-S-Methyl-5'-thioinosine. 5'-Methylthioadenosine + H2O <=> 5'-S-Methyl-5'-thioinosine + Ammonia (R09660, EC 3.5.4.31). Catalysed by 5-methylthioadenosine/S-adenosylhomocysteine deaminase: FZC33_05025, FZC33_23530.
- Succinate semialdehyde <=> 2,4-Dihydroxyhept-2-enedioate. Succinate semialdehyde + Pyruvate <=> 2,4-Dihydroxyhept-2-enedioate (R01647, EC 4.1.2.52). Catalysed by 4-hydroxy-2-oxoheptanedioate aldolase: FZC33_06845, FZC33_32020.
- 2-Hydroxy-6-oxoocta-2,4,7-trienoate <=> 3-Vinylcatechol. 3-Vinylcatechol + Oxygen <=> 2-Hydroxy-6-oxoocta-2,4,7-trienoate (R05404, EC 1.13.11.2). Catalysed by catechol 2,3-dioxygenase: FZC33_24695.
- 2-Methylpropanoyl-CoA <=> 2-Methylprop-2-enoyl-CoA. 2-Methylpropanoyl-CoA + Acceptor <=> 2-Methylprop-2-enoyl-CoA + Reduced acceptor (R02661, EC 1.3.8.7). Catalysed by acyl-CoA dehydrogenase: FZC33_23955.
- 2-Methylprop-2-enoyl-CoA <=> (S)-3-Hydroxyisobutyryl-CoA. 2-Methylprop-2-enoyl-CoA + H2O <=> (S)-3-Hydroxyisobutyryl-CoA (R04224, EC 4.2.1.17). Catalysed by enoyl-CoA hydratase: FZC33_29600; 3-hydroxyacyl-CoA dehydrogenase / enoyl-CoA hydratase / 3-hydroxybutyryl-CoA epimerase: FZC33_25940.
- (S)-3-Hydroxyisobutyrate <=> (S)-Methylmalonate semialdehyde. (S)-3-Hydroxyisobutyrate + NAD+ <=> (S)-Methylmalonate semialdehyde + NADH + H+ (R05066, EC 1.1.1.31). Catalysed by 3-hydroxyisobutyrate dehydrogenase: FZC33_15470, mmsB (FZC33_29605), FZC33_29930.
- (S)-Methylmalonate semialdehyde <=> Propanoyl-CoA. (S)-Methylmalonate semialdehyde + CoA + NAD+ <=> Propanoyl-CoA + CO2 + NADH + H+ (R00935, EC 1.2.1.27). Catalysed by malonate-semialdehyde dehydrogenase (acetylating) / methylmalonate-semialdehyde dehydrogenase: FZC33_15505, FZC33_29595, FZC33_29620.
- (S)-Methylmalonate semialdehyde <=> Methylmalonate. (S)-Methylmalonate semialdehyde + NAD+ + H2O <=> Methylmalonate + NADH + H+ (R03869, EC 1.2.1.3). Catalysed by aldehyde dehydrogenase (NAD+): FZC33_08650, FZC33_13405, FZC33_15510, FZC33_16595, FZC33_20195.
- (S)-Methylmalonate semialdehyde <=> L-3-Aminoisobutanoate. L-Alanine + (S)-Methylmalonate semialdehyde <=> Pyruvate + L-3-Aminoisobutanoate (R04187, EC 2.6.1.18). Catalysed by beta-alanine--pyruvate transaminase: FZC33_29590.
- (S)-Methylmalonate semialdehyde <=> L-3-Aminoisobutanoate. L-3-Aminoisobutanoate + 2-Oxoglutarate <=> (S)-Methylmalonate semialdehyde + L-Glutamate (R04188, EC 2.6.1.22). Catalysed by 4-aminobutyrate aminotransferase / (S)-3-amino-2-methylpropionate transaminase / 5-aminovalerate transaminase: gabT.
- 2-Methylpropanoyl-CoA <=> [Dihydrolipoyllysine-residue (2-methylpropanoyl)transferase] S-(2-methylpropanoyl)dihydrolipoyllysine. 2-Methylpropanoyl-CoA + Enzyme N6-(dihydrolipoyl)lysine <=> CoA + [Dihydrolipoyllysine-residue (2-methylpropanoyl)transferase] S-(2-methylpropanoyl)dihydrolipoyllysine (R02662, EC 2.3.1.168). Catalysed by 2-oxoisovalerate dehydrogenase E2 component (dihydrolipoyl transacylase): FZC33_10490.
- D-Phenylalanine <=> Phenylpyruvate. D-Phenylalanine + H2O + Quinone <=> Phenylpyruvate + Ammonia + Hydroquinone (R01374, EC 1.4.5.1). Catalysed by D-amino-acid dehydrogenase: FZC33_11640, FZC33_32915.
- Phenylpyruvate <=> 2-Hydroxyphenylacetate. Phenylpyruvate + Oxygen <=> 2-Hydroxyphenylacetate + CO2 (R01372, EC 1.13.11.27). Catalysed by 4-hydroxyphenylpyruvate dioxygenase: hppD.
- D-Phenylalanine <=> Phenylpyruvate. D-Phenylalanine + 2-Oxoglutarate <=> Phenylpyruvate + D-Glutamate (R01582, EC 2.6.1.21). Catalysed by D-alanine transaminase: FZC33_33020.
- 2-Phenylacetamide <=> Phenylacetic acid. 2-Phenylacetamide + H2O <=> Phenylacetic acid + Ammonia (R02540, EC 3.5.1.4). Catalysed by amidase: FZC33_01590, FZC33_02210, FZC33_08620, FZC33_14545, FZC33_21635, FZC33_21745, FZC33_25085.
- Benzene-1,2,4-triol <=> 2-Maleylacetate. Benzene-1,2,4-triol + Oxygen <=> 2-Maleylacetate (R03891, EC 1.13.11.37). Catalysed by hydroxyquinol 1,2-dioxygenase: FZC33_07630, FZC33_07670.
- Benzene-1,2,4-triol <=> 3-Hydroxy-cis,cis-muconate. Benzene-1,2,4-triol + Oxygen <=> 3-Hydroxy-cis,cis-muconate (R04061, EC 1.13.11.37). Catalysed by hydroxyquinol 1,2-dioxygenase: FZC33_07630, FZC33_07670.
- 2,5-Dihydroxybenzoate <=> Maleylpyruvate. 2,5-Dihydroxybenzoate + Oxygen <=> Maleylpyruvate (R02656, EC 1.13.11.4). Catalysed by gentisate 1,2-dioxygenase: FZC33_07150.
- Maleylpyruvate <=> 3-Fumarylpyruvate (R03868, EC 5.2.1.4). Catalysed by maleylpyruvate isomerase: FZC33_07145.
- 3-Fumarylpyruvate <=> Fumarate + Pyruvate. 3-Fumarylpyruvate + H2O <=> Fumarate + Pyruvate (R01085, EC 3.7.1.20). Catalysed by fumarylpyruvate hydrolase: FZC33_07140, FZC33_32725.
- L-Phenylalanine <=> N-Acetyl-L-phenylalanine. Acetyl-CoA + L-Phenylalanine <=> CoA + N-Acetyl-L-phenylalanine (R00693, EC 2.3.1.53). Catalysed by L-phenylalanine/L-methionine N-acetyltransferase: FZC33_13120.
- L-Phenylalanine <=> 2-Phenylacetamide. L-Phenylalanine + Oxygen <=> 2-Phenylacetamide + CO2 (R00698, EC 1.11.1.21). Catalysed by catalase-peroxidase: katG (FZC33_03915), katG (FZC33_06755).
- L-Phenylalanine <=> L-Tyrosine. Tetrahydrobiopterin + L-Phenylalanine + Oxygen <=> Dihydrobiopterin + L-Tyrosine + H2O (R01795, EC 1.14.16.1). Catalysed by phenylalanine-4-hydroxylase: FZC33_29575.
- 4-Hydroxyphenylacetate <=> 3,4-Dihydroxyphenylacetate. 4-Hydroxyphenylacetate + Oxygen + NADH + H+ <=> 3,4-Dihydroxyphenylacetate + NAD+ + H2O (R02698, EC 1.14.14.9). Catalysed by 4-hydroxyphenylacetate 3-monooxygenase: FZC33_03830, FZC33_08785.
- Mandelonitrile <=> Prunasin. Prunasin + H2O <=> Mandelonitrile + D-Glucose (R02558, EC 3.2.1.21). Catalysed by beta-glucosidase: FZC33_08560; beta-glucosidase: FZC33_15585.
- Prunasin <=> Amygdalin. Prunasin + D-Glucose <=> Amygdalin + H2O (R02985, EC 3.2.1.21). Catalysed by beta-glucosidase: FZC33_08560; beta-glucosidase: FZC33_15585.
- Quercetin <=> Isoquercitrin. Isoquercitrin + H2O <=> Quercetin + beta-D-Glucose (R13065, EC 3.2.1.21). Catalysed by beta-glucosidase: FZC33_08560; beta-glucosidase: FZC33_15585.
- 4-Coumaryl alcohol <=> p-Hydroxyphenyl lignin (R04007, EC 1.11.1.21). Catalysed by catalase-peroxidase: katG.
- Coniferyl alcohol <=> Guaiacyl lignin (R02596, EC 1.11.1.21). Catalysed by catalase-peroxidase: katG.
- Sinapyl alcohol <=> Syringyl lignin (R03919, EC 1.11.1.21). Catalysed by catalase-peroxidase: katG.
- Itaconate <=> Itaconyl-CoA. ATP + Itaconate + CoA <=> ADP + Orthophosphate + Itaconyl-CoA (R02404, EC 6.2.1.5). Catalysed by succinyl-CoA synthetase alpha subunit: sucD; succinyl-CoA synthetase beta subunit: sucC.
- Glycerone phosphate <=> Methylglyoxal. Glycerone phosphate <=> Methylglyoxal + Orthophosphate (R01016, EC 4.2.3.3). Catalysed by methylglyoxal synthase: FZC33_26385.
- 2-Deoxy-5-keto-D-gluconic acid 6-phosphate <=> 2-Deoxy-5-keto-D-gluconic acid. 2-Deoxy-5-keto-D-gluconic acid + ATP <=> 2-Deoxy-5-keto-D-gluconic acid 6-phosphate + ADP (R05661, EC 2.7.1.92). Catalysed by 5-dehydro-2-deoxygluconokinase: iolC (FZC33_12655).
- D-Fructose 6-phosphate <=> D-Fructose 1,6-bisphosphate. Diphosphate + D-Fructose 6-phosphate <=> Orthophosphate + D-Fructose 1,6-bisphosphate (R00764, EC 2.7.1.90). Catalysed by ATP-dependent phosphofructokinase / diphosphate-dependent phosphofructokinase: FZC33_14005.
- D-Ribulose 5-phosphate <=> D-Ribulose. ATP + D-Ribulose <=> ADP + D-Ribulose 5-phosphate (R01526, EC 2.7.1.16, 2.7.1.47). Catalysed by L-ribulokinase: FZC33_15320; D-ribulokinase: FZC33_20290.
- D-Ribulose <=> Ribitol. Ribitol + NAD+ <=> D-Ribulose + NADH + H+ (R01895, EC 1.1.1.56). Catalysed by ribitol 2-dehydrogenase: FZC33_13355.
- GTP <=> GMP. GTP + H2O <=> GMP + Diphosphate (R00426, EC 3.6.1.9). Catalysed by nucleoside triphosphate diphosphatase: mazG.
- GTP <=> Guanosine 3'-diphosphate 5'-triphosphate. ATP + GTP <=> AMP + Guanosine 3'-diphosphate 5'-triphosphate (R00429, EC 2.7.6.5). Catalysed by GTP diphosphokinase / guanosine-3',5'-bis(diphosphate) 3'-diphosphatase: FZC33_31190.
- Guanosine 3'-diphosphate 5'-triphosphate <=> Guanosine 3',5'-bis(diphosphate). Guanosine 3'-diphosphate 5'-triphosphate + H2O <=> Guanosine 3',5'-bis(diphosphate) + Orthophosphate (R03409, EC 3.6.1.11, 3.6.1.40). Catalysed by exopolyphosphatase / guanosine-5'-triphosphate,3'-diphosphate pyrophosphatase: FZC33_23315, FZC33_32895, FZC33_33230.
- Guanosine 3',5'-bis(diphosphate) <=> GDP. Guanosine 3',5'-bis(diphosphate) + H2O <=> GDP + Diphosphate (R00336, EC 3.1.7.2). Catalysed by GTP diphosphokinase / guanosine-3',5'-bis(diphosphate) 3'-diphosphatase: FZC33_31190.
- GDP <=> GTP. GTP + Pyruvate <=> GDP + Phosphoenolpyruvate (R00430, EC 2.7.1.40). Catalysed by pyruvate kinase: pyk.
- GTP <=> 3',5'-Cyclic GMP. GTP <=> 3',5'-Cyclic GMP + Diphosphate (R00434, EC 4.6.1.1). Catalysed by adenylate cyclase: FZC33_02350, FZC33_10110, FZC33_19285, FZC33_20435, FZC33_20470, FZC33_31865.
- Guanosine <=> Guanine. Guanosine + H2O <=> Guanine + D-Ribose (R01677, EC 3.2.2.1). Catalysed by purine nucleosidase: FZC33_25635.
- Guanine <=> GMP. GMP + Diphosphate <=> Guanine + 5-Phospho-alpha-D-ribose 1-diphosphate (R01229, EC 2.4.2.22, 2.4.2.8). Catalysed by hypoxanthine phosphoribosyltransferase: hpt (FZC33_19855); xanthine phosphoribosyltransferase: FZC33_32280.
- Xanthosine <=> Xanthine. Xanthosine + H2O <=> Xanthine + D-Ribose (R02143, EC 3.2.2.1). Catalysed by purine nucleosidase: FZC33_25635.
- Xanthine <=> Xanthosine 5'-phosphate. Xanthosine 5'-phosphate + Diphosphate <=> Xanthine + 5-Phospho-alpha-D-ribose 1-diphosphate (R02142, EC 2.4.2.22, 2.4.2.8). Catalysed by hypoxanthine phosphoribosyltransferase: hpt; xanthine phosphoribosyltransferase: FZC33_32280.
- Xanthosine 5'-phosphate <=> Xanthosine. Xanthosine 5'-phosphate + H2O <=> Xanthosine + Orthophosphate (R02719, EC 3.1.3.5). Catalysed by 5'/3'-nucleotidase: surE; 5'-nucleotidase / UDP-sugar diphosphatase: FZC33_16840.
- dGTP <=> dGMP. dGTP + H2O <=> dGMP + Diphosphate (R01855, EC 3.6.1.-). Catalysed by XTP/dITP diphosphohydrolase: rdgB (FZC33_25560).
- dGTP <=> Deoxyguanosine. dGTP + H2O <=> Deoxyguanosine + Triphosphate (R01856, EC 3.1.5.1). Catalysed by dGTPase: FZC33_10075.
- Deoxyguanosine <=> dGMP. dGMP + H2O <=> Deoxyguanosine + Orthophosphate (R01968, EC 3.1.3.5, 3.1.3.89). Catalysed by 5'/3'-nucleotidase: surE; 5'-nucleotidase: FZC33_14415; 5'-nucleotidase / UDP-sugar diphosphatase: FZC33_16840.
- Dihydrofolate <=> Folate. Dihydrofolate + NAD+ <=> Folate + NADH + H+ (R02235, EC 1.5.1.3). Catalysed by dihydrofolate reductase: FZC33_12785.
- Folate <=> Tetrahydrofolate. Tetrahydrofolate + 2 NAD+ <=> Folate + 2 NADH + 2 H+ (R00937, EC 1.5.1.3). Catalysed by dihydrofolate reductase: FZC33_12785.
- Folinic acid <=> 5,10-Methenyltetrahydrofolate. ATP + Folinic acid + H+ <=> ADP + Orthophosphate + 5,10-Methenyltetrahydrofolate (R02301, EC 6.3.3.2). Catalysed by 5-formyltetrahydrofolate cyclo-ligase: FZC33_16130, FZC33_22700.
- Tetrahydrofolate <=> 10-Formyltetrahydrofolate. L-Methionyl-tRNA + 10-Formyltetrahydrofolate <=> Tetrahydrofolate + N-Formylmethionyl-tRNA (R03940, EC 2.1.2.9). Catalysed by methionyl-tRNA formyltransferase: FZC33_13400, FZC33_24380.
- Tetrahydrofolate <=> 5,10-Methenyltetrahydrofolate. 5'-Phosphoribosylglycinamide + 5,10-Methenyltetrahydrofolate + H2O <=> 5'-Phosphoribosyl-N-formylglycinamide + Tetrahydrofolate (R04326, EC 2.1.2.2). Catalysed by phosphoribosylglycinamide formyltransferase 1: FZC33_12300.
- Folate <=> Tetrahydrofolate. Tetrahydrofolate + 2 NADP+ <=> Folate + 2 NADPH + 2 H+ (R00940, EC 1.5.1.3). Catalysed by dihydrofolate reductase: FZC33_12785.
- Dihydrofolate <=> Folate. Dihydrofolate + NADP+ <=> Folate + NADPH + H+ (R02236, EC 1.5.1.3). Catalysed by dihydrofolate reductase: FZC33_12785.
- L-Methionine <=> Methanethiol. O-Acetyl-L-homoserine + Methanethiol <=> L-Methionine + Acetate (R00651, EC 2.5.1.49). Catalysed by O-acetylhomoserine (thiol)-lyase: FZC33_30595, FZC33_33460.
- Thiosulfate <=> Sulfite. Thiosulfate + Cyanide ion <=> Sulfite + Thiocyanate (R01931, EC 2.8.1.1). Catalysed by thiosulfate/3-mercaptopyruvate sulfurtransferase: FZC33_21135, sseA.
- Sulfite <=> Sulfate. Sulfite + H2O + 2 Ferricytochrome c <=> Sulfate + 2 Ferrocytochrome c + 2 H+ (R00528, EC 1.8.2.1). Catalysed by sulfite dehydrogenase (cytochrome) subunit B: FZC33_04950; sulfite dehydrogenase (cytochrome) subunit A: FZC33_04945.
- AMP <=> Adenine. AMP + H2O <=> Adenine + D-Ribose 5-phosphate (R00182, EC 3.2.2.4). Catalysed by AMP nucleosidase: FZC33_34235.
- Adenosine <=> Adenine. Adenosine + H2O <=> Adenine + D-Ribose (R01245, EC 3.2.2.1). Catalysed by purine nucleosidase: FZC33_25635.
- Adenosine <=> Adenine. Adenosine + Orthophosphate <=> Adenine + alpha-D-Ribose 1-phosphate (R01561, EC 2.4.2.1). Catalysed by purine-nucleoside/S-methyl-5'-thioadenosine phosphorylase / adenosine deaminase: pgeF.
- AMP <=> Adenine. AMP + Diphosphate <=> Adenine + 5-Phospho-alpha-D-ribose 1-diphosphate (R00190, EC 2.4.2.7). Catalysed by adenine phosphoribosyltransferase: FZC33_28400.
- ATP <=> AMP. ATP + H2O <=> AMP + Diphosphate (R00087, EC 3.6.1.9). Catalysed by nucleoside triphosphate diphosphatase: mazG.
- ATP <=> 3',5'-Cyclic AMP. ATP <=> 3',5'-Cyclic AMP + Diphosphate (R00089, EC 4.6.1.1). Catalysed by adenylate cyclase: FZC33_02350, FZC33_10110, FZC33_19285, FZC33_20435, FZC33_20470, FZC33_31865.
- 3',5'-Cyclic AMP <=> AMP. 3',5'-Cyclic AMP + H2O <=> AMP (R00191, EC 3.1.4.53). Catalysed by 3',5'-cyclic-AMP phosphodiesterase: FZC33_02645, FZC33_29170.
- dATP <=> dADP. dATP + Pyruvate <=> dADP + Phosphoenolpyruvate (R01138, EC 2.7.1.40). Catalysed by pyruvate kinase: pyk.
- dADP <=> dAMP. ATP + dAMP <=> ADP + dADP (R01547, EC 2.7.4.3). Catalysed by adenylate kinase: FZC33_31455.
- dAMP <=> Deoxyadenosine. dAMP + H2O <=> Deoxyadenosine + Orthophosphate (R02088, EC 3.1.3.5, 3.1.3.89). Catalysed by 5'/3'-nucleotidase: surE; 5'-nucleotidase: FZC33_14415; 5'-nucleotidase / UDP-sugar diphosphatase: FZC33_16840.
- Dimethyl sulfone <=> Methanesulfonic acid. Dimethyl sulfone + 2 Reduced FMN + 2 Oxygen <=> Methanesulfonic acid + Formaldehyde + 2 FMN + 2 H2O (R10203, EC 1.14.14.35). Catalysed by dimethylsulfone monooxygenase: sfnG (FZC33_02435).
- Methanesulfonic acid <=> Sulfite. Methanesulfonic acid + Reduced FMN + Oxygen <=> FMN + Sulfite + H2O + Formaldehyde (R10206, EC 1.14.14.34, 1.14.14.5). Catalysed by FMN reductase: msuE (FZC33_02430); alkanesulfonate monooxygenase: FZC33_03475, ssuD (FZC33_30660).
- L-Methionine <=> Methanethiol. L-Methionine + H2O <=> Methanethiol + Ammonia + 2-Oxobutanoate (R00654, EC 4.4.1.11). Catalysed by methionine-gamma-lyase: FZC33_09505, FZC33_12200.
- Cob(I)yrinate a,c diamide <=> Adenosyl cobyrinate a,c diamide. Cob(I)yrinate a,c diamide + ATP <=> Adenosyl cobyrinate a,c diamide + Triphosphate (R05220, EC 2.5.1.17). Catalysed by cob(I)alamin adenosyltransferase: FZC33_18290; cob(I)alamin adenosyltransferase: cobO.
- 1-(5'-Phosphoribosyl)-5-amino-4-imidazolecarboxamide <=> 5-Amino-4-imidazolecarboxyamide. 1-(5'-Phosphoribosyl)-5-amino-4-imidazolecarboxamide + Diphosphate <=> 5-Amino-4-imidazolecarboxyamide + 5-Phospho-alpha-D-ribose 1-diphosphate (R04378, EC 2.4.2.7). Catalysed by adenine phosphoribosyltransferase: FZC33_28400.
- Inosine <=> Hypoxanthine. Inosine + H2O <=> Hypoxanthine + D-Ribose (R01770, EC 3.2.2.1). Catalysed by purine nucleosidase: FZC33_25635.
- Hypoxanthine <=> Adenine. Adenine + H2O <=> Hypoxanthine + Ammonia (R01244, EC 3.5.4.2). Catalysed by adenine deaminase: ade (FZC33_29870), FZC33_29880, ade (FZC33_30365).
- IMP <=> Hypoxanthine. IMP + Diphosphate <=> Hypoxanthine + 5-Phospho-alpha-D-ribose 1-diphosphate (R01132, EC 2.4.2.8). Catalysed by hypoxanthine phosphoribosyltransferase: hpt.
- Dimethylallyl diphosphate <=> tRNA containing 6-isopentenyladenosine. Dimethylallyl diphosphate + tRNA adenine <=> Diphosphate + tRNA containing 6-isopentenyladenosine (R01122, EC 2.5.1.75). Catalysed by tRNA dimethylallyltransferase: miaA (FZC33_12805).
- 3-Methyl-2-oxobutanoic acid <=> [Dihydrolipoyllysine-residue (2-methylpropanoyl)transferase] S-(2-methylpropanoyl)dihydrolipoyllysine. 3-Methyl-2-oxobutanoic acid + Enzyme N6-(lipoyl)lysine <=> [Dihydrolipoyllysine-residue (2-methylpropanoyl)transferase] S-(2-methylpropanoyl)dihydrolipoyllysine + CO2 (R01701, EC 1.2.4.4). Catalysed by 2-oxoisovalerate dehydrogenase E1 component subunit alpha: FZC33_10500; 2-oxoisovalerate dehydrogenase E1 component subunit beta: FZC33_10495.
- 2-Oxobutanoate <=> 2-(alpha-Hydroxypropyl)thiamine diphosphate. 2-Oxobutanoate + Thiamin diphosphate <=> 2-(alpha-Hydroxypropyl)thiamine diphosphate + CO2 (R10996, EC 1.2.4.4). Catalysed by 2-oxoisovalerate dehydrogenase E1 component subunit alpha: FZC33_10500; 2-oxoisovalerate dehydrogenase E1 component subunit beta: FZC33_10495.
- 2-(alpha-Hydroxypropyl)thiamine diphosphate <=> Enzyme N6-(S-propyldihydrolipoyl)lysine. 2-(alpha-Hydroxypropyl)thiamine diphosphate + Enzyme N6-(lipoyl)lysine <=> Enzyme N6-(S-propyldihydrolipoyl)lysine + Thiamin diphosphate (R10997, EC 1.2.4.4). Catalysed by 2-oxoisovalerate dehydrogenase E1 component subunit alpha: FZC33_10500; 2-oxoisovalerate dehydrogenase E1 component subunit beta: FZC33_10495.
- (S)-3-Methyl-2-oxopentanoic acid <=> [Dihydrolipoyllysine-residue (2-methylpropanoyl)transferase] S-(2-methylbutanoyl)dihydrolipoyllysine. (S)-3-Methyl-2-oxopentanoic acid + Enzyme N6-(lipoyl)lysine <=> [Dihydrolipoyllysine-residue (2-methylpropanoyl)transferase] S-(2-methylbutanoyl)dihydrolipoyllysine + CO2 (R04225, EC 1.2.4.4). Catalysed by 2-oxoisovalerate dehydrogenase E1 component subunit alpha: FZC33_10500; 2-oxoisovalerate dehydrogenase E1 component subunit beta: FZC33_10495.
- (S)-2-Methylbutanoyl-CoA <=> [Dihydrolipoyllysine-residue (2-methylpropanoyl)transferase] S-(2-methylbutanoyl)dihydrolipoyllysine. (S)-2-Methylbutanoyl-CoA + Enzyme N6-(dihydrolipoyl)lysine <=> CoA + [Dihydrolipoyllysine-residue (2-methylpropanoyl)transferase] S-(2-methylbutanoyl)dihydrolipoyllysine (R03174, EC 2.3.1.168). Catalysed by 2-oxoisovalerate dehydrogenase E2 component (dihydrolipoyl transacylase): FZC33_10490.
- D-Fructose <=> D-Fructose 6-phosphate. ATP + D-Fructose <=> ADP + D-Fructose 6-phosphate (R00760, EC 2.7.1.4). Catalysed by fructokinase: FZC33_10690.
- D-Fructose 1-phosphate <=> Glycerone phosphate. D-Fructose 1-phosphate <=> Glycerone phosphate + D-Glyceraldehyde (R02568, EC 4.1.2.13). Catalysed by fructose-bisphosphate aldolase, class I: FZC33_17805; fructose-bisphosphate aldolase, class II: FZC33_10385, FZC33_16055.
- D-Mannose <=> D-Mannose 6-phosphate. Protein N(pi)-phospho-L-histidine + D-Mannose <=> Protein histidine + D-Mannose 6-phosphate (R02630, EC 2.7.1.191). Catalysed by mannose PTS system EIIA component: FZC33_23875.
- alpha-D-Glucose <=> beta-D-Glucose (R01602, EC 5.1.3.3). Catalysed by aldose 1-epimerase: FZC33_05875, FZC33_29165.
- beta-D-Glucose <=> beta-D-Glucose 6-phosphate. ATP + beta-D-Glucose <=> ADP + beta-D-Glucose 6-phosphate (R01600, EC 2.7.1.2). Catalysed by glucokinase: FZC33_19220; glucokinase: FZC33_20090.
- beta-D-Glucose <=> beta-D-Glucose 6-phosphate. Polyphosphate + beta-D-Glucose <=> Polyphosphate + beta-D-Glucose 6-phosphate (R02187, EC 2.7.1.63). Catalysed by polyphosphate glucokinase: FZC33_27985.
- alpha-D-Glucose <=> Dextrin. Dextrin + H2O <=> D-Glucose + Dextrin (R01791, EC 3.2.1.3). Catalysed by glucoamylase: FZC33_08555, FZC33_27980.
- CTP <=> CMP. CTP + H2O <=> CMP + Diphosphate (R00515, EC 3.6.1.9, 3.6.1.-). Catalysed by nucleoside triphosphate diphosphatase: mazG; nucleoside triphosphate pyrophosphatase: FZC33_21510, maf (FZC33_27445).
- CMP <=> Cytidine. CMP + H2O <=> Cytidine + Orthophosphate (R00511, EC 3.1.3.5). Catalysed by 5'/3'-nucleotidase: surE; 5'-nucleotidase / UDP-sugar diphosphatase: FZC33_16840.

The pathway described above: Metabolic pathways - Labrys sp. KNU-23
KEGG pathway lne01100
